Metabolic pathways - Caulobacter sp. K31 (part 4 of 8)
KEGG pathway cak01100
Organism: Caulobacter sp. K31 (Prokaryotes > Bacteria > Alphaproteobacteria > Caulobacter)
Projected from a reference pathway through KEGG orthologs, so not all of it need apply to this organism.

KDO2-lipid A biosynthesis, Raetz pathway, LpxL-LpxM type (module M00060, partly present)
Step 7: 2,3,2'3'-Tetrakis(3-hydroxytetradecanoyl)-D-glucosaminyl-1,6-beta-D-glucosamine 1,4'-bisphosphate <=> 3-Deoxy-D-manno-octulosonyl-lipid IV(A). 2,3,2'3'-Tetrakis(3-hydroxytetradecanoyl)-D-glucosaminyl-1,6-beta-D-glucosamine 1,4'-bisphosphate + CMP-3-deoxy-D-manno-octulosonate <=> 3-Deoxy-D-manno-octulosonyl-lipid IV(A) + CMP (R04658, EC 2.4.99.12). Catalysed by 3-deoxy-D-manno-octulosonic-acid transferase: Caul_4541.
Step 8: 3-Deoxy-D-manno-octulosonyl-lipid IV(A) <=> KDO2-lipid IVA. 3-Deoxy-D-manno-octulosonyl-lipid IV(A) + CMP-3-deoxy-D-manno-octulosonate <=> KDO2-lipid IVA + CMP (R05074, EC 2.4.99.13). Catalysed by 3-deoxy-D-manno-octulosonic-acid transferase: Caul_4541.
Step 9: KDO2-lipid IVA <=> Lauroyl-KDO2-lipid IV(A). Dodecanoyl-[acyl-carrier protein] + KDO2-lipid IVA <=> Lauroyl-KDO2-lipid IV(A) + Acyl-carrier protein (R05146, EC 2.3.1.241). Catalysed by Kdo2-lipid IVA lauroyltransferase/acyltransferase: Caul_1222.
Step 10: Lauroyl-KDO2-lipid IV(A) <=> KDO2-lipid A. Reaction R05075. No gene is listed for this step.

Cobalamin biosynthesis, cobyrinate a,c-diamide => cobalamin (module M00122, partly present)
Step 1: Cob(II)yrinate a,c diamide <=> Adenosyl cobyrinate a,c diamide. 2 ATP + 2 Cob(II)yrinate a,c diamide + [Reduced NADPH---hemoprotein reductase] <=> 2 Triphosphate + 2 Adenosyl cobyrinate a,c diamide + [Oxidized NADPH---hemoprotein reductase] (R12184, EC 2.5.1.17). Catalysed by cob(I)alamin adenosyltransferase: Caul_1049; cob(I)alamin adenosyltransferase: Caul_2737.
Step 2: Adenosyl cobyrinate a,c diamide <=> Adenosyl cobyrinate hexaamide. Adenosyl cobyrinate a,c diamide + 4 L-Glutamine + 4 ATP + 4 H2O <=> Adenosyl cobyrinate hexaamide + 4 L-Glutamate + 4 Orthophosphate + 4 ADP (R05225, EC 6.3.5.10). Catalysed by adenosylcobyric acid synthase: Caul_2617.
Step 3: Adenosyl cobyrinate hexaamide <=> Adenosyl cobinamide. ATP + Adenosyl cobyrinate hexaamide + (R)-1-Aminopropan-2-ol <=> ADP + Orthophosphate + Adenosyl cobinamide (R07302, EC 6.3.1.10). Catalysed by cobalamin biosynthesis protein CobC: Caul_2736; adenosylcobinamide-phosphate synthase: Caul_2741.
Step 4: Adenosyl cobinamide <=> Adenosyl cobinamide phosphate. Adenosyl cobinamide + ATP <=> Adenosyl cobinamide phosphate + ADP (R05221, EC 2.7.1.156). Catalysed by adenosylcobinamide kinase / adenosylcobinamide-phosphate guanylyltransferase: Caul_2734. Alternatively: Adenosyl cobinamide + GTP <=> Adenosyl cobinamide phosphate + GDP (R06558, EC 2.7.1.156). Catalysed by adenosylcobinamide kinase / adenosylcobinamide-phosphate guanylyltransferase: Caul_2734.
Alternative to steps 3-4: Adenosyl cobyrinate hexaamide <=> Adenosyl cobinamide phosphate. Adenosyl cobyrinate hexaamide + D-1-Aminopropan-2-ol O-phosphate + ATP <=> Adenosyl cobinamide phosphate + ADP + Orthophosphate (R06529, EC 6.3.1.10). Catalysed by cobalamin biosynthesis protein CobC: Caul_2736; adenosylcobinamide-phosphate synthase: Caul_2741.
Step 5: Adenosyl cobinamide phosphate <=> Adenosine-GDP-cobinamide. Adenosyl cobinamide phosphate + GTP <=> Adenosine-GDP-cobinamide + Diphosphate (R05222, EC 2.7.7.62). Catalysed by adenosylcobinamide kinase / adenosylcobinamide-phosphate guanylyltransferase: Caul_2734.
Step 6: New starting compound: Dimethylbenzimidazole <=> N1-(5-Phospho-alpha-D-ribosyl)-5,6-dimethylbenzimidazole. Nicotinate D-ribonucleotide + Dimethylbenzimidazole <=> Nicotinate + N1-(5-Phospho-alpha-D-ribosyl)-5,6-dimethylbenzimidazole + H+ (R04148, EC 2.4.2.21). Catalysed by nicotinate-nucleotide--dimethylbenzimidazole phosphoribosyltransferase: Caul_2047, Caul_2742.
Step 7: N1-(5-Phospho-alpha-D-ribosyl)-5,6-dimethylbenzimidazole <=> alpha-Ribazole. Reaction R04594. No gene is listed for this step.
Step 8: Adenosine-GDP-cobinamide + alpha-Ribazole <=> Cobamide coenzyme. Cobamide coenzyme + GMP <=> Adenosine-GDP-cobinamide + alpha-Ribazole (R05223, EC 2.7.8.26). Catalysed by adenosylcobinamide-GDP ribazoletransferase: Caul_2743.

Methionine biosynthesis, aspartate => homoserine => methionine (module M00017, partly present)
Step 1: L-Aspartate <=> 4-Phospho-L-aspartate. Reaction R00480 (Caul_0950), as in step 1 of module M00016.
Step 2: 4-Phospho-L-aspartate <=> L-Aspartate 4-semialdehyde. Reaction R02291 (Caul_4072, Caul_4618), as in step 2 of module M00016.
Step 3: L-Aspartate 4-semialdehyde <=> L-Homoserine. Reaction R01773 (Caul_3015), as in step 3 of module M00018. Alternatively: Reaction R01775 (Caul_3015), as in step 3 of module M00018.
Step 4: L-Homoserine <=> O-Succinyl-L-homoserine. Succinyl-CoA + L-Homoserine <=> CoA + O-Succinyl-L-homoserine (R01777, EC 2.3.1.46). Catalysed by homoserine O-acetyltransferase/O-succinyltransferase: Caul_0385.
Step 5: O-Succinyl-L-homoserine <=> L-Cystathionine. Reaction R03260. No gene is listed for this step.
Step 6: From the product of step 3: L-Homoserine <=> O-Phospho-L-homoserine. Reaction R01771 (Caul_4394), as in step 4 of module M00018.
Step 7: O-Phospho-L-homoserine <=> L-Cystathionine. Reaction R13363. No gene is listed for this step.
Step 8: L-Cystathionine <=> L-Homocysteine. L-Cystathionine + H2O <=> L-Homocysteine + Ammonia + Pyruvate (R01286, EC 4.4.1.13). Catalysed by cysteine-S-conjugate beta-lyase: Caul_2926.
Step 9: L-Homocysteine <=> L-Methionine. 5-Methyltetrahydrofolate + L-Homocysteine <=> Tetrahydrofolate + L-Methionine (R00946, EC 2.1.1.13). Catalysed by 5-methyltetrahydrofolate--homocysteine methyltransferase: Caul_3402, Caul_3407.

C5 isoprenoid biosynthesis, non-mevalonate pathway (module M00096, partly present)
Step 1: D-Glyceraldehyde 3-phosphate + Pyruvate <=> 1-Deoxy-D-xylulose 5-phosphate. Pyruvate + D-Glyceraldehyde 3-phosphate <=> 1-Deoxy-D-xylulose 5-phosphate + CO2 (R05636, EC 2.2.1.7). Catalysed by 1-deoxy-D-xylulose-5-phosphate synthase: Caul_3314.
Step 2: 1-Deoxy-D-xylulose 5-phosphate <=> 2-C-Methyl-D-erythritol 4-phosphate. 2-C-Methyl-D-erythritol 4-phosphate + NADP+ <=> 1-Deoxy-D-xylulose 5-phosphate + NADPH + H+ (R05688, EC 1.1.1.267). Catalysed by 1-deoxy-D-xylulose-5-phosphate reductoisomerase: Caul_2799.
Step 3: 2-C-Methyl-D-erythritol 4-phosphate <=> 4-(Cytidine 5'-diphospho)-2-C-methyl-D-erythritol. 2-C-Methyl-D-erythritol 4-phosphate + CTP <=> 4-(Cytidine 5'-diphospho)-2-C-methyl-D-erythritol + Diphosphate (R05633, EC 2.7.7.60). Catalysed by 2-C-methyl-D-erythritol 4-phosphate cytidylyltransferase / 2-C-methyl-D-erythritol 2,4-cyclodiphosphate synthase: Caul_2603.
Step 4: 4-(Cytidine 5'-diphospho)-2-C-methyl-D-erythritol <=> 2-Phospho-4-(cytidine 5'-diphospho)-2-C-methyl-D-erythritol. 4-(Cytidine 5'-diphospho)-2-C-methyl-D-erythritol + ATP <=> 2-Phospho-4-(cytidine 5'-diphospho)-2-C-methyl-D-erythritol + ADP (R05634, EC 2.7.1.148). Catalysed by 4-diphosphocytidyl-2-C-methyl-D-erythritol kinase: Caul_2169.
Step 5: 2-Phospho-4-(cytidine 5'-diphospho)-2-C-methyl-D-erythritol <=> 2-C-Methyl-D-erythritol 2,4-cyclodiphosphate. 2-Phospho-4-(cytidine 5'-diphospho)-2-C-methyl-D-erythritol <=> 2-C-Methyl-D-erythritol 2,4-cyclodiphosphate + CMP (R05637, EC 4.6.1.12). Catalysed by 2-C-methyl-D-erythritol 4-phosphate cytidylyltransferase / 2-C-methyl-D-erythritol 2,4-cyclodiphosphate synthase: Caul_2603.
Step 6: 2-C-Methyl-D-erythritol 2,4-cyclodiphosphate <=> 1-Hydroxy-2-methyl-2-butenyl 4-diphosphate. 2-C-Methyl-D-erythritol 2,4-cyclodiphosphate + 2 Reduced ferredoxin <=> 1-Hydroxy-2-methyl-2-butenyl 4-diphosphate + H2O + 2 Oxidized ferredoxin (R08689, EC 1.17.7.1). Catalysed by (E)-4-hydroxy-3-methylbut-2-enyl-diphosphate synthase: Caul_0957. Alternatively: 1-Hydroxy-2-methyl-2-butenyl 4-diphosphate + H2O + Oxidized flavodoxin <=> 2-C-Methyl-D-erythritol 2,4-cyclodiphosphate + Reduced flavodoxin (R10859, EC 1.17.7.3). Catalysed by (E)-4-hydroxy-3-methylbut-2-enyl-diphosphate synthase: Caul_0957.
Step 7: 1-Hydroxy-2-methyl-2-butenyl 4-diphosphate <=> Isopentenyl diphosphate. 1-Hydroxy-2-methyl-2-butenyl 4-diphosphate + 2 Reduced ferredoxin + 2 H+ <=> Isopentenyl diphosphate + 2 Oxidized ferredoxin + H2O (R05884, EC 1.17.7.4). Catalysed by 4-hydroxy-3-methylbut-2-en-1-yl diphosphate reductase: Caul_4391.
Step 8: Isopentenyl diphosphate <=> Dimethylallyl diphosphate. Reaction R01123. No gene is listed for this step.

Pimeloyl-ACP biosynthesis, BioC-BioH pathway, malonyl-ACP => pimeloyl-ACP (module M00572, partly present)
Step 1: Malonyl-[acyl-carrier protein] <=> Malonyl-[acp] methyl ester. Reaction R09543. No gene is listed for this step.
Step 2: Malonyl-[acp] methyl ester <=> 3-Ketoglutaryl-[acp] methyl ester. Malonyl-[acp] methyl ester + Malonyl-[acyl-carrier protein] <=> 3-Ketoglutaryl-[acp] methyl ester + CO2 + Acyl-carrier protein (R10115, EC 2.3.1.179, 2.3.1.41). Catalysed by 3-oxoacyl-[acyl-carrier-protein] synthase I: Caul_5061; 3-oxoacyl-[acyl-carrier-protein] synthase II: Caul_2520.
Step 3: 3-Ketoglutaryl-[acp] methyl ester <=> 3-Hydroxyglutaryl-[acp] methyl ester. 3-Ketoglutaryl-[acp] methyl ester + NADPH + H+ <=> 3-Hydroxyglutaryl-[acp] methyl ester + NADP+ (R10116, EC 1.1.1.100). Catalysed by 3-oxoacyl-[acyl-carrier protein] reductase: Caul_0440, Caul_0577, Caul_0993, Caul_1370, Caul_1887, Caul_1891, Caul_2518, Caul_2720, Caul_5117.
Step 4: 3-Hydroxyglutaryl-[acp] methyl ester <=> Enoylglutaryl-[acp] methyl ester. 3-Hydroxyglutaryl-[acp] methyl ester <=> Enoylglutaryl-[acp] methyl ester + H2O (R10117, EC 4.2.1.59). Catalysed by 3-hydroxyacyl-[acyl-carrier-protein] dehydratase: Caul_2794.
Step 5: Enoylglutaryl-[acp] methyl ester <=> Glutaryl-[acp] methyl ester. Enoylglutaryl-[acp] methyl ester + NADPH + H+ <=> Glutaryl-[acp] methyl ester + NADP+ (R10118, EC 1.3.1.10). Catalysed by enoyl-[acyl-carrier protein] reductase I: Caul_5064.
Step 6: Glutaryl-[acp] methyl ester <=> 3-Ketopimeloyl-[acp] methyl ester. Glutaryl-[acp] methyl ester + Malonyl-[acyl-carrier protein] <=> 3-Ketopimeloyl-[acp] methyl ester + CO2 + Acyl-carrier protein (R10119, EC 2.3.1.179, 2.3.1.41). Catalysed by 3-oxoacyl-[acyl-carrier-protein] synthase I: Caul_5061; 3-oxoacyl-[acyl-carrier-protein] synthase II: Caul_2520.
Step 7: 3-Ketopimeloyl-[acp] methyl ester <=> 3-Hydroxypimeloyl-[acp] methyl ester. 3-Ketopimeloyl-[acp] methyl ester + NADPH + H+ <=> 3-Hydroxypimeloyl-[acp] methyl ester + NADP+ (R10120, EC 1.1.1.100). Catalysed by 3-oxoacyl-[acyl-carrier protein] reductase: Caul_0440, Caul_0577, Caul_0993, Caul_1370, Caul_1887, Caul_1891, Caul_2518, Caul_2720, Caul_5117.
Step 8: 3-Hydroxypimeloyl-[acp] methyl ester <=> Enoylpimeloyl-[acp] methyl ester. 3-Hydroxypimeloyl-[acp] methyl ester <=> Enoylpimeloyl-[acp] methyl ester + H2O (R10121, EC 4.2.1.59). Catalysed by 3-hydroxyacyl-[acyl-carrier-protein] dehydratase: Caul_2794.
Step 9: Enoylpimeloyl-[acp] methyl ester <=> Pimeloyl-[acyl-carrier protein] methyl ester. Enoylpimeloyl-[acp] methyl ester + NADPH + H+ <=> Pimeloyl-[acyl-carrier protein] methyl ester + NADP+ (R10122, EC 1.3.1.10). Catalysed by enoyl-[acyl-carrier protein] reductase I: Caul_5064.
Step 10: Pimeloyl-[acyl-carrier protein] methyl ester <=> Pimeloyl-[acyl-carrier protein]. Reaction R09725. No gene is listed for this step.

Ubiquinone biosynthesis, prokaryotes, chorismate (+ polyprenyl-PP) => ubiquinol (module M00117, partly present)
Step 1: Chorismate <=> 4-Hydroxybenzoate. Reaction R01302. No gene is listed for this step.
Step 2: 4-Hydroxybenzoate + all-trans-Polyprenyl diphosphate <=> 4-Hydroxy-3-polyprenylbenzoate. all-trans-Polyprenyl diphosphate + 4-Hydroxybenzoate <=> 4-Hydroxy-3-polyprenylbenzoate + Diphosphate (R05000, EC 2.5.1.39). Catalysed by 4-hydroxybenzoate polyprenyltransferase: Caul_0359.
Step 3: 4-Hydroxy-3-polyprenylbenzoate <=> 2-Polyprenylphenol. 2-Polyprenylphenol + CO2 <=> 4-Hydroxy-3-polyprenylbenzoate (R04985, EC 4.1.1.98). Catalysed by 4-hydroxy-3-polyprenylbenzoate decarboxylase: Caul_0354; flavin prenyltransferase: Caul_0910.
Step 4: 2-Polyprenylphenol <=> 2-Polyprenyl-6-hydroxyphenol. Reaction R08768. No gene is listed for this step.
Step 5: 2-Polyprenyl-6-hydroxyphenol <=> 2-Polyprenyl-6-methoxyphenol. 2-Polyprenyl-6-hydroxyphenol + S-Adenosyl-L-methionine <=> 2-Polyprenyl-6-methoxyphenol + S-Adenosyl-L-homocysteine (R08769, EC 2.1.1.222). Catalysed by 2-polyprenyl-6-hydroxyphenyl methylase / 3-demethylubiquinone-9 3-methyltransferase: Caul_0947.
Step 6: 2-Polyprenyl-6-methoxyphenol <=> 2-Methoxy-6-all-trans-polyprenyl-1,4-benzoquinol. 2-Polyprenyl-6-methoxyphenol + Oxygen <=> 2-Methoxy-6-all-trans-polyprenyl-1,4-benzoquinol + H2O (R12658, EC 1.14.13.-). Catalysed by 2-octaprenyl-6-methoxyphenol hydroxylase: Caul_4587.
Step 7: 2-Methoxy-6-all-trans-polyprenyl-1,4-benzoquinol <=> 5-Methoxy-2-methyl-3-(all-trans-polyprenyl)benzene-1,4-diol. S-Adenosyl-L-methionine + 2-Methoxy-6-all-trans-polyprenyl-1,4-benzoquinol <=> S-Adenosyl-L-homocysteine + 5-Methoxy-2-methyl-3-(all-trans-polyprenyl)benzene-1,4-diol (R09737, EC 2.1.1.201). Catalysed by demethylmenaquinone methyltransferase / 2-methoxy-6-polyprenyl-1,4-benzoquinol methylase: Caul_5074.
Step 8: 5-Methoxy-2-methyl-3-(all-trans-polyprenyl)benzene-1,4-diol <=> 3-Demethylubiquinol. 5-Methoxy-2-methyl-3-(all-trans-polyprenyl)benzene-1,4-diol + Reduced acceptor + Oxygen <=> 3-Demethylubiquinol + Acceptor + H2O (R12067, EC 1.14.99.60). Catalysed by 3-demethoxyubiquinol 3-hydroxylase: Caul_3198.
Step 9: 3-Demethylubiquinol <=> Ubiquinol. S-Adenosyl-L-methionine + 3-Demethylubiquinol <=> S-Adenosyl-L-homocysteine + Ubiquinol (R12657, EC 2.1.1.64). Catalysed by 2-polyprenyl-6-hydroxyphenyl methylase / 3-demethylubiquinone-9 3-methyltransferase: Caul_0947.

Ubiquinone biosynthesis, O2-independent, prokaryotes, chorismate (+ polyprenyl-PP) => ubiquinol (module M00989, partly present)
Step 1: Chorismate <=> 4-Hydroxybenzoate. Reaction R01302. No gene is listed for this step.
Step 2: 4-Hydroxybenzoate + all-trans-Polyprenyl diphosphate <=> 4-Hydroxy-3-polyprenylbenzoate. Reaction R05000 (Caul_0359), as in step 2 of module M00117.
Step 3: 4-Hydroxy-3-polyprenylbenzoate <=> 2-Polyprenylphenol. Reaction R04985 (Caul_0354, Caul_0910), as in step 3 of module M00117.
Step 4: 2-Polyprenylphenol <=> 2-Polyprenyl-6-hydroxyphenol. 2-Polyprenylphenol + Prephenate + Acceptor <=> 2-Polyprenyl-6-hydroxyphenol + Phenylpyruvate + CO2 + Reduced acceptor (R13439, EC 1.97.1.15). Catalysed by 2-(all-trans-polyprenyl)phenol 6-hydroxylase (prephenate) UbiU: Caul_3005; 2-(all-trans-polyprenyl)phenol 6-hydroxylase (prephenate) UbiV: Caul_3006.
Step 5: 2-Polyprenyl-6-hydroxyphenol <=> 2-Polyprenyl-6-methoxyphenol. Reaction R08769 (Caul_0947), as in step 5 of module M00117.
Step 6: 2-Polyprenyl-6-methoxyphenol <=> 2-Methoxy-6-all-trans-polyprenyl-1,4-benzoquinol. 2-Polyprenyl-6-methoxyphenol + Prephenate + Acceptor <=> 2-Methoxy-6-all-trans-polyprenyl-1,4-benzoquinol + Phenylpyruvate + CO2 + Reduced acceptor (R13440, EC 1.97.1.15). Catalysed by 2-(all-trans-polyprenyl)phenol 6-hydroxylase (prephenate) UbiU: Caul_3005; 2-(all-trans-polyprenyl)phenol 6-hydroxylase (prephenate) UbiV: Caul_3006.
Step 7: 2-Methoxy-6-all-trans-polyprenyl-1,4-benzoquinol <=> 5-Methoxy-2-methyl-3-(all-trans-polyprenyl)benzene-1,4-diol. Reaction R09737 (Caul_5074), as in step 7 of module M00117.
Step 8: 5-Methoxy-2-methyl-3-(all-trans-polyprenyl)benzene-1,4-diol <=> 3-Demethylubiquinol. 5-Methoxy-2-methyl-3-(all-trans-polyprenyl)benzene-1,4-diol + Prephenate + Acceptor <=> 3-Demethylubiquinol + Phenylpyruvate + CO2 + Reduced acceptor (R13441, EC 1.97.1.15). Catalysed by 2-(all-trans-polyprenyl)phenol 6-hydroxylase (prephenate) UbiU: Caul_3005; 2-(all-trans-polyprenyl)phenol 6-hydroxylase (prephenate) UbiV: Caul_3006.
Step 9: 3-Demethylubiquinol <=> Ubiquinol. Reaction R12657 (Caul_0947), as in step 9 of module M00117.

Formaldehyde assimilation, serine pathway (module M00346, partly present)
Step 1: Glycine <=> L-Serine. 5,10-Methylenetetrahydrofolate + Glycine + H2O <=> Tetrahydrofolate + L-Serine (R00945, EC 2.1.2.1). Catalysed by glycine hydroxymethyltransferase: Caul_3047.
Step 2: L-Serine <=> Hydroxypyruvate. Reaction R00588. No gene is listed for this step.
Step 3: Hydroxypyruvate <=> D-Glycerate. D-Glycerate + NAD+ <=> Hydroxypyruvate + NADH + H+ (R01388, EC 1.1.1.26). Catalysed by glyoxylate reductase: Caul_5058.
Step 4: D-Glycerate <=> 2-Phospho-D-glycerate. Reaction R08572. No gene is listed for this step.
Step 5: 2-Phospho-D-glycerate <=> Phosphoenolpyruvate. Reaction R00658 (Caul_2762), as in step 5 of module M00002.
Step 6: Phosphoenolpyruvate <=> Oxaloacetate. Orthophosphate + Oxaloacetate <=> H2O + Phosphoenolpyruvate + CO2 (R00345, EC 4.1.1.31). Catalysed by phosphoenolpyruvate carboxylase: Caul_1759.
Step 7: Oxaloacetate <=> (S)-Malate. Reaction R00342 (Caul_5004), as in step 10 of module M00009.
Step 8: (S)-Malate <=> L-Malyl-CoA. Reaction R01256. No gene is listed for this step.
Step 9: L-Malyl-CoA <=> Glyoxylate. Reaction R00473 (Caul_0731), as in step 10 of module M00373.
Step 10: Glyoxylate <=> Glycine. Reaction R00588. No gene is listed for this step.

De novo pyrimidine biosynthesis, glutamine (+ PRPP) => UMP (module M00051, partly present)
Step 1: L-Glutamine <=> Carbamoyl phosphate. 2 ATP + L-Glutamine + HCO3- + H2O <=> 2 ADP + Orthophosphate + L-Glutamate + Carbamoyl phosphate (R00575, EC 6.3.5.5). Catalysed by carbamoyl-phosphate synthase large subunit: Caul_4285; carbamoyl-phosphate synthase small subunit: Caul_1037.
Step 2: Carbamoyl phosphate <=> N-Carbamoyl-L-aspartate. Carbamoyl phosphate + L-Aspartate <=> Orthophosphate + N-Carbamoyl-L-aspartate (R01397, EC 2.1.3.2). Catalysed by aspartate carbamoyltransferase catalytic subunit: Caul_1517.
Step 3: N-Carbamoyl-L-aspartate <=> (S)-Dihydroorotate. (S)-Dihydroorotate + H2O <=> N-Carbamoyl-L-aspartate (R01993, EC 3.5.2.3). Catalysed by dihydroorotase: Caul_1516, Caul_4357.
Step 4: (S)-Dihydroorotate <=> Orotate. (S)-Dihydroorotate + Quinone <=> Orotate + Hydroquinone (R01868, EC 1.3.5.2). Catalysed by dihydroorotate dehydrogenase: Caul_0388.
Step 5: Orotate + 5-Phospho-alpha-D-ribose 1-diphosphate <=> Orotidine 5'-phosphate. Orotidine 5'-phosphate + Diphosphate <=> Orotate + 5-Phospho-alpha-D-ribose 1-diphosphate (R01870, EC 2.4.2.10). Catalysed by orotate phosphoribosyltransferase: Caul_1732.
Step 6: Orotidine 5'-phosphate <=> UMP. Orotidine 5'-phosphate <=> UMP + CO2 (R00965, EC 4.1.1.23). Catalysed by orotidine-5'-phosphate decarboxylase: Caul_4774.

Siroheme biosynthesis, glutamyl-tRNA => siroheme (module M00846, partly present)
Step 1: L-Glutamyl-tRNA(Glu) <=> (S)-4-Amino-5-oxopentanoate. Reaction R04109. No gene is listed for this step.
Step 2: (S)-4-Amino-5-oxopentanoate <=> 5-Aminolevulinate. Reaction R02272 (Caul_3953), as in step 3 of module M00121.
Step 3: 5-Aminolevulinate <=> Porphobilinogen. Reaction R00036 (Caul_3057), as in step 4 of module M00121.
Step 4: Porphobilinogen <=> Hydroxymethylbilane. Reaction R00084 (Caul_0118), as in step 5 of module M00121.
Step 5: Hydroxymethylbilane <=> Uroporphyrinogen III. Reaction R03165 (Caul_0119), as in step 6 of module M00121.
Step 6: Uroporphyrinogen III <=> Precorrin 2. 2 S-Adenosyl-L-methionine + Uroporphyrinogen III <=> 2 S-Adenosyl-L-homocysteine + Precorrin 2 (R03194, EC 2.1.1.107). Catalysed by uroporphyrin-III C-methyltransferase: Caul_2953, Caul_3269.
Step 7: Precorrin 2 <=> Sirohydrochlorin. Precorrin 2 + NAD+ <=> Sirohydrochlorin + NADH + H+ (R03947, EC 1.3.1.76). Catalysed by precorrin-2 dehydrogenase: Caul_0048.
Step 8: Sirohydrochlorin <=> Siroheme. Reaction R02864. No gene is listed for this step.

NAD biosynthesis, tryptophan => quinolinate => NAD (module M00912, partly present)
Step 1: L-Tryptophan <=> L-Formylkynurenine. L-Tryptophan + Oxygen <=> L-Formylkynurenine (R00678, EC 1.13.11.11). Catalysed by tryptophan 2,3-dioxygenase: Caul_5244.
Step 2: L-Formylkynurenine <=> L-Kynurenine. L-Formylkynurenine + H2O <=> Formate + L-Kynurenine (R01959, EC 3.5.1.9). Catalysed by arylformamidase: Caul_5243.
Step 3: L-Kynurenine <=> 3-Hydroxy-L-kynurenine. Reaction R01960. No gene is listed for this step.
Step 4: 3-Hydroxy-L-kynurenine <=> 3-Hydroxyanthranilate. 3-Hydroxy-L-kynurenine + H2O <=> 3-Hydroxyanthranilate + L-Alanine (R02668, EC 3.7.1.3). Catalysed by kynureninase: Caul_5245.
Step 5: 3-Hydroxyanthranilate <=> 2-Amino-3-carboxymuconate semialdehyde. Reaction R02665. No gene is listed for this step.
Step 6: 2-Amino-3-carboxymuconate semialdehyde <=> Quinolinate. Quinolinate + H2O <=> 2-Amino-3-carboxymuconate semialdehyde (R04293). Non-enzymatic.
Step 7: Quinolinate <=> Nicotinate D-ribonucleotide. Reaction R03348 (Caul_4311), as in step 3 of module M00115.
Step 8: Nicotinate D-ribonucleotide <=> Deamino-NAD+. Reaction R03005 (Caul_4718), as in step 4 of module M00115.
Step 9: Deamino-NAD+ <=> NAD+. Reaction R00257 (Caul_4914), as in step 5 of module M00115.

Thiamine biosynthesis, prokaryotes, AIR (+ DXP/glycine) => TMP/TPP (module M00895, partly present)
Step 1: Sulfur-carrier protein <=> Adenylyl-[sulfur-carrier protein]. Reaction R07459. No gene is listed for this step.
Step 2: Adenylyl-[sulfur-carrier protein] <=> Thiocarboxy-[sulfur-carrier protein]. Reaction R07461. No gene is listed for this step.
Step 3: New starting compound: Glycine <=> Iminoglycine. Glycine + Oxygen <=> Iminoglycine + Hydrogen peroxide (R07463, EC 1.4.3.19). Catalysed by glycine oxidase: Caul_3577.
Step 4: 1-Deoxy-D-xylulose 5-phosphate + Iminoglycine + Thiocarboxy-[sulfur-carrier protein] <=> 2-[(2R,5Z)-2-Carboxy-4-methylthiazol-5(2H)-ylidene]ethyl phosphate. 1-Deoxy-D-xylulose 5-phosphate + Iminoglycine + Thiocarboxy-[sulfur-carrier protein] <=> 2-[(2R,5Z)-2-Carboxy-4-methylthiazol-5(2H)-ylidene]ethyl phosphate + Sulfur-carrier protein + 2 H2O (R10247, EC 2.8.1.10). Catalysed by thiazole synthase: Caul_2568.
Step 5: 2-[(2R,5Z)-2-Carboxy-4-methylthiazol-5(2H)-ylidene]ethyl phosphate <=> 2-(2-Carboxy-4-methylthiazol-5-yl)ethyl phosphate. Reaction R09977. No gene is listed for this step.
Step 6: New starting compound: Aminoimidazole ribotide <=> 4-Amino-2-methyl-5-(phosphooxymethyl)pyrimidine. Aminoimidazole ribotide + S-Adenosyl-L-methionine <=> 4-Amino-2-methyl-5-(phosphooxymethyl)pyrimidine + 5'-Deoxyadenosine + L-Methionine + Formate + CO (R03472, EC 4.1.99.17). Catalysed by phosphomethylpyrimidine synthase: Caul_3175.
Step 7: 4-Amino-2-methyl-5-(phosphooxymethyl)pyrimidine <=> 4-Amino-5-hydroxymethyl-2-methylpyrimidine diphosphate. ATP + 4-Amino-2-methyl-5-(phosphooxymethyl)pyrimidine <=> ADP + 4-Amino-5-hydroxymethyl-2-methylpyrimidine diphosphate (R04509, EC 2.7.4.7). Catalysed by hydroxymethylpyrimidine/phosphomethylpyrimidine kinase: Caul_4475.
Step 8: 4-Amino-5-hydroxymethyl-2-methylpyrimidine diphosphate + 2-(2-Carboxy-4-methylthiazol-5-yl)ethyl phosphate <=> Thiamin monophosphate. 4-Amino-5-hydroxymethyl-2-methylpyrimidine diphosphate + 2-(2-Carboxy-4-methylthiazol-5-yl)ethyl phosphate <=> Thiamin monophosphate + Diphosphate + CO2 (R10712, EC 2.5.1.3). Catalysed by thiamine-phosphate pyrophosphorylase: Caul_0750, Caul_5033.
Step 9: Thiamin monophosphate <=> Thiamin diphosphate. ATP + Thiamin monophosphate <=> ADP + Thiamin diphosphate (R00617, EC 2.7.4.16). Catalysed by thiamine-monophosphate kinase: Caul_3043.

Tyrosine degradation, tyrosine => homogentisate (module M00044, partly present)
Step 1: L-Tyrosine <=> 3-(4-Hydroxyphenyl)pyruvate. L-Tyrosine + 2-Oxoglutarate <=> 3-(4-Hydroxyphenyl)pyruvate + L-Glutamate (R00734, EC 2.6.1.1, 2.6.1.9). Catalysed by aspartate aminotransferase: Caul_1479; histidinol-phosphate aminotransferase: Caul_3228, Caul_3654.
Step 2: 3-(4-Hydroxyphenyl)pyruvate <=> Homogentisate. 3-(4-Hydroxyphenyl)pyruvate + Oxygen <=> Homogentisate + CO2 (R02521, EC 1.13.11.27). Catalysed by 4-hydroxyphenylpyruvate dioxygenase: Caul_3653.
Step 3: Homogentisate <=> 4-Maleylacetoacetate. Homogentisate + Oxygen <=> 4-Maleylacetoacetate (R02519, EC 1.13.11.5). Catalysed by homogentisate 1,2-dioxygenase: Caul_3652.
Step 4: 4-Maleylacetoacetate <=> 4-Fumarylacetoacetate (R03181, EC 5.2.1.2). Catalysed by maleylacetoacetate isomerase: Caul_0071.
Step 5: 4-Fumarylacetoacetate <=> Acetoacetate + Fumarate. Acetoacetate + Fumarate <=> 4-Fumarylacetoacetate + H2O (R01364, EC 3.7.1.2). Catalysed by fumarylacetoacetase: Caul_0412; fumarylacetoacetate (FAA) hydrolase: Caul_3651.

Pyridoxal phosphate biosynthesis, erythrose-4P => pyridoxal-P (module M00124, partly present)
Step 1: D-Erythrose 4-phosphate <=> 4-Phospho-D-erythronate. Reaction R01825. No gene is listed for this step.
Step 2: 4-Phospho-D-erythronate <=> 2-Oxo-3-hydroxy-4-phosphobutanoate. Reaction R04210. No gene is listed for this step.
Step 3: 2-Oxo-3-hydroxy-4-phosphobutanoate <=> O-Phospho-4-hydroxy-L-threonine. O-Phospho-4-hydroxy-L-threonine + 2-Oxoglutarate <=> 2-Oxo-3-hydroxy-4-phosphobutanoate + L-Glutamate (R05085, EC 2.6.1.52). Catalysed by phosphoserine aminotransferase: Caul_4468.
Step 4: O-Phospho-4-hydroxy-L-threonine <=> 2-Amino-3-oxo-4-phosphonooxybutyrate. O-Phospho-4-hydroxy-L-threonine + NAD+ <=> 2-Amino-3-oxo-4-phosphonooxybutyrate + NADH + H+ (R05681, EC 1.1.1.262). Catalysed by 4-hydroxythreonine-4-phosphate dehydrogenase: Caul_2526.
Step 5: 2-Amino-3-oxo-4-phosphonooxybutyrate <=> 3-Amino-2-oxopropyl phosphate. 2-Amino-3-oxo-4-phosphonooxybutyrate <=> 3-Amino-2-oxopropyl phosphate + CO2 (R07406, EC 1.1.1.262). Catalysed by 4-hydroxythreonine-4-phosphate dehydrogenase: Caul_2526.
Step 6: 3-Amino-2-oxopropyl phosphate <=> Pyridoxine phosphate. 3-Amino-2-oxopropyl phosphate + 1-Deoxy-D-xylulose 5-phosphate <=> Pyridoxine phosphate + Orthophosphate + 2 H2O (R05838, EC 2.6.99.2). Catalysed by pyridoxine 5-phosphate synthase: Caul_1733.
Step 7: Pyridoxine phosphate <=> Pyridoxal phosphate. Pyridoxine phosphate + Oxygen <=> Hydrogen peroxide + Pyridoxal phosphate (R00278, EC 1.4.3.5). Catalysed by pyridoxamine 5'-phosphate oxidase: Caul_1311.

Pyrimidine degradation, uracil => 3-hydroxypropanoate (module M00939, partly present)
Step 1: Uracil <=> (Z)-3-Ureidoacrylate peracid. Uracil + Reduced FMN + Oxygen <=> (Z)-3-Ureidoacrylate peracid + FMN (R09936, EC 1.14.99.46). Catalysed by pyrimidine oxygenase: Caul_1792, Caul_3982.
Step 2: (Z)-3-Ureidoacrylate peracid <=> (Z)-3-Peroxyaminoacrylate. (Z)-3-Ureidoacrylate peracid + H2O <=> (Z)-3-Peroxyaminoacrylate + Carbamate (R09947, EC 3.5.1.110). Catalysed by ureidoacrylate peracid hydrolase: Caul_1793, Caul_3979.
Step 3: (Z)-3-Peroxyaminoacrylate <=> Aminoacrylate (R09982). Catalysed by aminoacrylate peracid reductase: Caul_3980.
Step 4: Aminoacrylate <=> 3-Oxopropanoate. Aminoacrylate + H2O <=> 3-Oxopropanoate + Ammonia (R09983, EC 3.5.1.-). Catalysed by aminoacrylate hydrolase: Caul_3981.
Step 5: 3-Oxopropanoate <=> 3-Hydroxypropanoate. Reaction R09289 (Caul_0018), as in step 3 of module M00376.

Purine degradation, xanthine => urea (module M00546, partly present)
Step 1: Xanthine <=> Urate. Reaction R02103 (Caul_3720, Caul_3719), as in step 7 of module M00958.
Step 2: Urate <=> 5-Hydroxyisourate. Reaction R02106 or R09514. No gene is listed for this step.
Step 3: 5-Hydroxyisourate <=> 5-Hydroxy-2-oxo-4-ureido-2,5-dihydro-1H-imidazole-5-carboxylate. 5-Hydroxyisourate + H2O <=> 5-Hydroxy-2-oxo-4-ureido-2,5-dihydro-1H-imidazole-5-carboxylate (R06601, EC 3.5.2.17). Catalysed by 5-hydroxyisourate hydrolase: Caul_3721.
Step 4: 5-Hydroxy-2-oxo-4-ureido-2,5-dihydro-1H-imidazole-5-carboxylate <=> (S)-Allantoin. 5-Hydroxy-2-oxo-4-ureido-2,5-dihydro-1H-imidazole-5-carboxylate <=> (S)-Allantoin + CO2 (R06604, EC 4.1.1.97). Catalysed by 2-oxo-4-hydroxy-4-carboxy-5-ureidoimidazoline decarboxylase: Caul_3708.
Step 5: (S)-Allantoin <=> Allantoate. (S)-Allantoin + H2O <=> Allantoate (R02425, EC 3.5.2.5). Catalysed by allantoinase: Caul_3707.
Step 6: Allantoate <=> Urea. Reaction R02422. No gene is listed for this step.

Galactonate degradation, De Ley-Doudoroff pathway, galactonate => glycerate-3P (module M00552, partly present)
Step 1: D-Galactonate <=> 2-Dehydro-3-deoxy-D-galactonate. Reaction R03033. No gene is listed for this step.
Step 2: 2-Dehydro-3-deoxy-D-galactonate <=> 2-Dehydro-3-deoxy-6-phospho-D-galactonate. ATP + 2-Dehydro-3-deoxy-D-galactonate <=> ADP + 2-Dehydro-3-deoxy-6-phospho-D-galactonate (R03387, EC 2.7.1.58). Catalysed by 2-dehydro-3-deoxygalactonokinase: Caul_1287.
Step 3: 2-Dehydro-3-deoxy-6-phospho-D-galactonate <=> D-Glyceraldehyde 3-phosphate. 2-Dehydro-3-deoxy-6-phospho-D-galactonate <=> Pyruvate + D-Glyceraldehyde 3-phosphate (R01064, EC 4.1.2.21). Catalysed by 2-dehydro-3-deoxyphosphogalactonate aldolase: Caul_1286.
Step 4: D-Glyceraldehyde 3-phosphate <=> 3-Phospho-D-glyceroyl phosphate. Reaction R01061 (Caul_0767), as in step 2 of module M00002.
Step 5: 3-Phospho-D-glyceroyl phosphate <=> 3-Phospho-D-glycerate. Reaction R01512 (Caul_0766), as in step 3 of module M00002.

Galacturonate degradation, bacteria, galacturonate => pyruvate + glyceraldehyde-3P (module M00631, partly present)
Step 1: D-Galacturonate <=> D-Tagaturonate (R01983, EC 5.3.1.12). Catalysed by glucuronate isomerase: Caul_1756.
Step 2: D-Tagaturonate <=> D-Altronate. Reaction R02555. No gene is listed for this step.
Step 3: D-Altronate <=> 2-Dehydro-3-deoxy-D-gluconate. D-Altronate <=> 2-Dehydro-3-deoxy-D-gluconate + H2O (R01540, EC 4.2.1.7). Catalysed by altronate hydrolase: Caul_1754; altronate dehydratase large subunit: Caul_1545.
Step 4: 2-Dehydro-3-deoxy-D-gluconate <=> 2-Dehydro-3-deoxy-6-phospho-D-gluconate. Reaction R01541 (Caul_1761), as in step 4 of module M00061.
Step 5: 2-Dehydro-3-deoxy-6-phospho-D-gluconate <=> Pyruvate + D-Glyceraldehyde 3-phosphate. Reaction R05605 (Caul_1760), as in step 5 of module M00061.

CDP-Abe biosynthesis, Glc-1P => CDP-Abe (module M01030, partly present)
Step 1: D-Glucose 1-phosphate <=> CDP-glucose. CTP + D-Glucose 1-phosphate <=> Diphosphate + CDP-glucose (R00956, EC 2.7.7.33). Catalysed by glucose-1-phosphate cytidylyltransferase: Caul_2712.
Step 2: CDP-glucose <=> CDP-4-dehydro-6-deoxy-D-glucose. CDP-glucose <=> CDP-4-dehydro-6-deoxy-D-glucose + H2O (R02426, EC 4.2.1.45). Catalysed by CDP-glucose 4,6-dehydratase: Caul_2715.
Step 3: CDP-4-dehydro-6-deoxy-D-glucose <=> CDP-4-dehydro-3,6-dideoxy-D-glucose. CDP-4-dehydro-3,6-dideoxy-D-glucose + NAD+ + H2O <=> CDP-4-dehydro-6-deoxy-D-glucose + NADH + H+ (R03391, EC 1.17.1.1). Catalysed by CDP-4-dehydro-6-deoxyglucose reductase, E1: Caul_2716. Alternatively: CDP-4-dehydro-3,6-dideoxy-D-glucose + NADP+ + H2O <=> CDP-4-dehydro-6-deoxy-D-glucose + NADPH + H+ (R03392, EC 1.17.1.1). Catalysed by CDP-4-dehydro-6-deoxyglucose reductase, E1: Caul_2716.
Step 4: CDP-4-dehydro-3,6-dideoxy-D-glucose <=> CDP-abequose. Reaction R08711. No gene is listed for this step.

Phenylalanine biosynthesis, chorismate => phenylpyruvate => phenylalanine (module M00024, partly present)
Step 1: Chorismate <=> Prephenate (R01715, EC 5.4.99.5). Catalysed by chorismate mutase: Caul_0521.
Step 2: Prephenate <=> Phenylpyruvate. Prephenate <=> Phenylpyruvate + H2O + CO2 (R01373, EC 4.2.1.51). Catalysed by prephenate dehydratase: Caul_4580.
Step 3: Phenylpyruvate <=> L-Phenylalanine. L-Phenylalanine + 2-Oxoglutarate <=> Phenylpyruvate + L-Glutamate (R00694, EC 2.6.1.1, 2.6.1.9). Catalysed by aspartate aminotransferase: Caul_1479; histidinol-phosphate aminotransferase: Caul_3228, Caul_3654.

C10-C20 isoprenoid biosynthesis, bacteria (module M00364, partly present)
Step 1: Dimethylallyl diphosphate + Isopentenyl diphosphate <=> Geranyl diphosphate. Dimethylallyl diphosphate + Isopentenyl diphosphate <=> Diphosphate + Geranyl diphosphate (R01658, EC 2.5.1.1). Catalysed by farnesyl diphosphate synthase: Caul_3315; geranylgeranyl diphosphate synthase, type II: Caul_1707.
Step 2: Geranyl diphosphate + Isopentenyl diphosphate <=> trans,trans-Farnesyl diphosphate. Geranyl diphosphate + Isopentenyl diphosphate <=> Diphosphate + trans,trans-Farnesyl diphosphate (R02003, EC 2.5.1.10). Catalysed by farnesyl diphosphate synthase: Caul_3315; geranylgeranyl diphosphate synthase, type II: Caul_1707.
Step 3: trans,trans-Farnesyl diphosphate + Isopentenyl diphosphate <=> Geranylgeranyl diphosphate. trans,trans-Farnesyl diphosphate + Isopentenyl diphosphate <=> Diphosphate + Geranylgeranyl diphosphate (R02061, EC 2.5.1.29). Catalysed by geranylgeranyl diphosphate synthase, type II: Caul_1707.

GABA biosynthesis, prokaryotes, putrescine => GABA (module M00136, partly present)
Step 1: Putrescine <=> gamma-L-Glutamylputrescine. Reaction R07414. No gene is listed for this step.
Step 2: gamma-L-Glutamylputrescine <=> gamma-Glutamyl-gamma-aminobutyraldehyde. gamma-L-Glutamylputrescine + H2O + Oxygen <=> gamma-Glutamyl-gamma-aminobutyraldehyde + Ammonia + Hydrogen peroxide (R07415, EC 1.4.3.-). Catalysed by gamma-glutamylputrescine oxidase: Caul_3943.
Step 3: gamma-Glutamyl-gamma-aminobutyraldehyde <=> 4-(L-gamma-Glutamylamino)butanoate. gamma-Glutamyl-gamma-aminobutyraldehyde + NAD+ + H2O <=> 4-(L-gamma-Glutamylamino)butanoate + NADH + H+ (R07417, EC 1.2.1.99). Catalysed by 4-(gamma-glutamylamino)butanal dehydrogenase: Caul_3955. Alternatively: gamma-Glutamyl-gamma-aminobutyraldehyde + NADP+ + H2O <=> 4-(L-gamma-Glutamylamino)butanoate + NADPH + H+ (R07418, EC 1.2.1.99). Catalysed by 4-(gamma-glutamylamino)butanal dehydrogenase: Caul_3955.
Step 4: 4-(L-gamma-Glutamylamino)butanoate <=> 4-Aminobutanoate. Reaction R07419. No gene is listed for this step.

CMP-KDO biosynthesis, ribulose-5P => CMP-KDO (module M00063, partly present)
Step 1: D-Ribulose 5-phosphate <=> D-Arabinose 5-phosphate. D-Arabinose 5-phosphate <=> D-Ribulose 5-phosphate (R01530, EC 5.3.1.13). Catalysed by arabinose-5-phosphate isomerase: Caul_1208.
